EMBL GEMs Bacteroides barnesiae DSM 18169 JCM 13652: Threonine and Lysine Metabolism
Organism: Bacteroides barnesiae DSM 18169 JCM 13652
13 reactions and 11 genes.
The model file names no subsystems; reactions are grouped by the subsystem or pathway that their identifiers have in BiGG, VMH, KEGG or MetaCyc, so a group may be only a fragment of its pathway.

- L-Aspartate + ATP <-> 4-Phospho-L-aspartate + ADP in the cytosol. Aspartate kinase (EC 2.7.2.4), encoded by thrA [WP_018709670_1] or C510_RS0105555 [WP_018710347_1].
- L-Aspartate 4-semialdehyde + NADP+ + Phosphate <-> 4-Phospho-L-aspartate + H+ + NADPH in the cytosol. Aspartate-semialdehyde dehydrogenase (EC 1.2.1.11), encoded by C510_RS0114660 [WP_018712025_1].
- L-Allo-threonine + NADP+ <-> L-2-Amino-3-oxobutanoate + H+ + NADPH in the cytosol. L-allo-threonine dehydrogenase (EC 1.1.1.381), encoded by C510_RS0106230 [WP_018710479_1].
- L-Homoserine + NADP+ <-> L-Aspartate 4-semialdehyde + H+ + NADPH in the cytosol. Homoserine dehydrogenase (NADPH) (EC 1.1.1.3), encoded by thrA [WP_018709670_1].
- L-Aspartate 4-semialdehyde + Pyruvate -> 2,3-Dihydrodipicolinate + H+ + 2 H2O in the cytosol. Dihydrodipicolinate synthase, encoded by dapA [WP_025892270_1].
- 2,3-Dihydrodipicolinate + H+ + NADPH -> NADP+ + 2,3,4,5-Tetrahydrodipicolinate in the cytosol. Dihydrodipicolinate reductase (NADPH) (EC 1.3.1.26), encoded by dapB [WP_018711519_1].
- H2O + Succinyl-CoA + 2,3,4,5-Tetrahydrodipicolinate -> CoA + N-Succinyl-2-L-amino-6-oxoheptanedioate in the cytosol. Tetrahydrodipicolinate succinylase (EC 2.3.1.117), no gene assigned.
- 2-Oxoglutarate + N-Succinyl-LL-2,6-diaminoheptanedioate <-> L-Glutamate + N-Succinyl-2-L-amino-6-oxoheptanedioate in the cytosol. Succinyldiaminopimelate transaminase (EC 2.6.1.17), encoded by C510_RS0114950 [WP_018712083_1].
- ATP + L-Homoserine -> ADP + H+ + O-Phospho-L-homoserine in the cytosol. Homoserine kinase (EC 2.7.1.39), no gene assigned.
- H2O + O-Phospho-L-homoserine -> Phosphate + L-Threonine in the cytosol. Threonine synthase (EC 4.2.3.1), encoded by thrC [WP_025892091_1].
- H2O + N-Succinyl-LL-2,6-diaminoheptanedioate -> LL-2,6-Diaminoheptanedioate + Succinate in the cytosol. Succinyl-diaminopimelate desuccinylase (EC 3.5.1.18), encoded by C510_RS0113035 [WP_018711739_1].
- LL-2,6-Diaminoheptanedioate <-> Meso-2,6-Diaminoheptanedioate in the cytosol. Diaminopimelate epimerase (EC 5.1.1.7), encoded by dapF [WP_018710715_1].
- Meso-2,6-Diaminoheptanedioate + H+ -> CO2 + L-Lysine in the cytosol. Diaminopimelate decarboxylase (EC 4.1.1.20), encoded by lysA [WP_018710348_1].